Thiamine metabolism - Mycobacteroides abscessus subsp. bolletii 50594
KEGG pathway mabb00730
Organism: Mycobacteroides abscessus subsp. bolletii 50594 (Prokaryotes > Bacteria > Actinomycetota > Mycobacteroides)
The steps and any description are KEGG's general ones. This genome's genes are matched to them by orthology.
Class: Metabolism > Metabolism of cofactors and vitamins

Thiamine biosynthesis, prokaryotes, AIR (+ DXP/glycine) => TMP/TPP (module M00895, partly present):
(1) Sulfur-carrier protein => Adenylyl-[sulfur-carrier protein]. Reaction R07459. No gene is listed for this step.
(2) Adenylyl-[sulfur-carrier protein] => Thiocarboxy-[sulfur-carrier protein]. Reaction R07461. No gene is listed for this step.
(3) New starting compound: Glycine => Iminoglycine. Glycine + Oxygen <=> Iminoglycine + Hydrogen peroxide (R07463, EC 1.4.3.19). Catalysed by glycine oxidase: MASS_4253.
(4) 1-Deoxy-D-xylulose 5-phosphate + Iminoglycine + Thiocarboxy-[sulfur-carrier protein] => 2-[(2R,5Z)-2-Carboxy-4-methylthiazol-5(2H)-ylidene]ethyl phosphate. 1-Deoxy-D-xylulose 5-phosphate + Iminoglycine + Thiocarboxy-[sulfur-carrier protein] <=> 2-[(2R,5Z)-2-Carboxy-4-methylthiazol-5(2H)-ylidene]ethyl phosphate + Sulfur-carrier protein + 2 H2O (R10247, EC 2.8.1.10). Catalysed by thiazole synthase: MASS_4251.
(5) 2-[(2R,5Z)-2-Carboxy-4-methylthiazol-5(2H)-ylidene]ethyl phosphate => 2-(2-Carboxy-4-methylthiazol-5-yl)ethyl phosphate. Reaction R09977. No gene is listed for this step.
(6) New starting compound: Aminoimidazole ribotide => 4-Amino-2-methyl-5-(phosphooxymethyl)pyrimidine. Aminoimidazole ribotide + S-Adenosyl-L-methionine <=> 4-Amino-2-methyl-5-(phosphooxymethyl)pyrimidine + 5'-Deoxyadenosine + L-Methionine + Formate + CO (R03472, EC 4.1.99.17). Catalysed by phosphomethylpyrimidine synthase: MASS_4231.
(7) 4-Amino-2-methyl-5-(phosphooxymethyl)pyrimidine => 4-Amino-5-hydroxymethyl-2-methylpyrimidine diphosphate. ATP + 4-Amino-2-methyl-5-(phosphooxymethyl)pyrimidine <=> ADP + 4-Amino-5-hydroxymethyl-2-methylpyrimidine diphosphate (R04509, EC 2.7.4.7). Catalysed by hydroxymethylpyrimidine/phosphomethylpyrimidine kinase: MASS_4232.
(8) 4-Amino-5-hydroxymethyl-2-methylpyrimidine diphosphate + 2-(2-Carboxy-4-methylthiazol-5-yl)ethyl phosphate => Thiamin monophosphate. 4-Amino-5-hydroxymethyl-2-methylpyrimidine diphosphate + 2-(2-Carboxy-4-methylthiazol-5-yl)ethyl phosphate <=> Thiamin monophosphate + Diphosphate + CO2 (R10712, EC 2.5.1.3). Catalysed by thiamine-phosphate pyrophosphorylase: thiE (MASS_4254).
(9) Thiamin monophosphate => Thiamin diphosphate. ATP + Thiamin monophosphate <=> ADP + Thiamin diphosphate (R00617, EC 2.7.4.16). Catalysed by thiamine-monophosphate kinase: MASS_3229.

Thiamine salvage pathway, HMP/HET => TMP (module M00899, partly present):
(1) 5-(2-Hydroxyethyl)-4-methylthiazole => 4-Methyl-5-(2-phosphooxyethyl)thiazole. Reaction R04448. No gene is listed for this step.
(2) New starting compound: 4-Amino-5-hydroxymethyl-2-methylpyrimidine => 4-Amino-2-methyl-5-(phosphooxymethyl)pyrimidine. ATP + 4-Amino-5-hydroxymethyl-2-methylpyrimidine <=> ADP + 4-Amino-2-methyl-5-(phosphooxymethyl)pyrimidine (R03471, EC 2.7.1.49). Catalysed by hydroxymethylpyrimidine/phosphomethylpyrimidine kinase: MASS_4232.
(3) 4-Amino-2-methyl-5-(phosphooxymethyl)pyrimidine => 4-Amino-5-hydroxymethyl-2-methylpyrimidine diphosphate. Reaction R04509 (MASS_4232), as in step 7 of module M00895.
(4) 4-Amino-5-hydroxymethyl-2-methylpyrimidine diphosphate + 4-Methyl-5-(2-phosphooxyethyl)thiazole => Thiamin monophosphate. 4-Amino-5-hydroxymethyl-2-methylpyrimidine diphosphate + 4-Methyl-5-(2-phosphooxyethyl)thiazole <=> Diphosphate + Thiamin monophosphate (R03223, EC 2.5.1.3). Catalysed by thiamine-phosphate pyrophosphorylase: thiE.

Further reactions:
- Thiamin monophosphate => Thiamine. Thiamin monophosphate + H2O <=> Thiamine + Orthophosphate (R02135, EC 3.1.3.1, 3.1.3.100). Catalysed by alkaline phosphatase: MASS_0089; ribosome biogenesis GTPase / thiamine phosphate phosphatase: MASS_3577.
- Thiamin diphosphate => Thiamin monophosphate. Thiamin diphosphate + H2O <=> Thiamin monophosphate + Orthophosphate (R00615, EC 3.6.1.-). Catalysed by ribosome biogenesis GTPase / thiamine phosphate phosphatase: MASS_3577.
- Thiamin diphosphate => Thiamin triphosphate. Thiamin diphosphate + ADP <=> Thiamin triphosphate + AMP (R11319, EC 2.7.4.3). Catalysed by adenylate kinase: MASS_3794.
- D-Glyceraldehyde 3-phosphate + Pyruvate => 1-Deoxy-D-xylulose 5-phosphate. Pyruvate + D-Glyceraldehyde 3-phosphate <=> 1-Deoxy-D-xylulose 5-phosphate + CO2 (R05636, EC 2.2.1.7). Catalysed by 1-deoxy-D-xylulose-5-phosphate synthase: MASS_2925.
- [Enzyme]-cysteine + L-Cysteine => [Enzyme]-S-sulfanylcysteine. [Enzyme]-cysteine + L-Cysteine <=> [Enzyme]-S-sulfanylcysteine + L-Alanine (R07460, EC 2.8.1.7). Catalysed by cysteine desulfurase: MASS_3297, MASS_4702.

Compounds on the reference map, across all species:
NAD+; Pyridoxal phosphate; Pyruvate; Glycine; Thiamin diphosphate; L-Tyrosine; L-Cysteine; D-Glyceraldehyde 3-phosphate; Thiamine; Thiamin monophosphate; 4-Amino-5-hydroxymethyl-2-methylpyrimidine; Thiamine acetic acid; Thiamin triphosphate; Aminoimidazole ribotide; 5-(2-Hydroxyethyl)-4-methylthiazole; 4-Methyl-5-(2-phosphooxyethyl)thiazole; 4-Amino-2-methyl-5-(phosphooxymethyl)pyrimidine; 4-Amino-5-hydroxymethyl-2-methylpyrimidine diphosphate; Thiamine aldehyde; 1-Deoxy-D-xylulose 5-phosphate; Iminoglycine; Sulfur-carrier protein; [Enzyme]-cysteine; [Enzyme]-S-sulfanylcysteine; Adenylyl-[sulfur-carrier protein]; Thiocarboxy-[sulfur-carrier protein]; N-Formyl-4-amino-5-aminomethyl-2-methylpyrimidine; 2-[(2R,5Z)-2-Carboxy-4-methylthiazol-5(2H)-ylidene]ethyl phosphate; 2-(2-Carboxy-4-methylthiazol-5-yl)ethyl phosphate; 4-Amino-5-aminomethyl-2-methylpyrimidine; ADP-5-ethyl-4-methylthiazole-2-carboxylate

Related pathways:
- Glycolysis / Gluconeogenesis; Purine metabolism; Glycine, serine and threonine metabolism; Cysteine and methionine metabolism; Phenylalanine, tyrosine and tryptophan biosynthesis; Vitamin B6 metabolism
